Pathway: Mycolic acid biosynthesis - Rhodococcus sp. AH-ZY2
KEGG pathway rhoy00074
Organism: Rhodococcus sp. AH-ZY2 (Prokaryotes > Bacteria > Actinomycetota > Rhodococcus)
Projected from a reference pathway through KEGG orthologs, so not all of it need apply to this organism.
Class: Metabolism > Lipid metabolism

Mycolic acids are alpha-alkyl, beta-hydroxy long-chain fatty acids, which are essential components of the cell walls of mycobacteria and related bacteria such as Nocardia and Rhodococcus. The structures of mycolic acids are composed of a meromycolic chain and an alpha-branch. Functional groups and carbon chain lengths vary depending on the genus, species and strain levels of bacteria. Corynebacteria also synthesize mycolic acids, called corynomycolic acids, which are shorter and less modified than mycobacterial mycolic acids. In mycobacteria, the biosynthetic pathway starts with de novo synthesis and elongation of fatty acids by FAS I and FAS II, respectively. FAS II products undergo further elongation, desaturation and modification to produce meromycolic acids, while carboxylation of very-long-chain acyl-CoA further elongated by FAS I yields carboxyacyl-CoA (alpha-branch). Mycolic beta-ketoester formed by condensation of the activated meromycolic chain and the carboxylated acyl chain, upon reduction, leads to the mature mycolate, TMM (trehalose monomycolate). Mycolyltransferase (Ag85) then catalyzes the transfer of a mycolate from TMM to the cell wall arabinogalactan and to other TMMs to form mAGP and TDM (trehalose dimycolate), respectively.

Meromycolic acid biosynthesis, initiation and elongation FAS II (KasA) (module M00885, complete in this genome):
1) Acetyl-CoA => Malonyl-CoA. ATP + Acetyl-CoA + HCO3- <=> ADP + Orthophosphate + Malonyl-CoA (R00742, EC 6.4.1.2). Catalysed by acetyl-CoA/propionyl-CoA/long-chain acyl-CoA carboxylase, biotin carboxylase, biotin carboxyl carrier protein: QNA09_14980; acetyl-CoA/propionyl-CoA carboxylase carboxyl transferase subunit: QNA09_13570.
2) Malonyl-CoA + Acyl-carrier protein => Malonyl-[acyl-carrier protein]. Malonyl-CoA + Acyl-carrier protein <=> CoA + Malonyl-[acyl-carrier protein] (R01626, EC 2.3.1.39, 2.3.1.-). Catalysed by [acyl-carrier-protein] S-malonyltransferase: QNA09_13555; fatty acid synthase, bacteria type: QNA09_07955.
3) Long-chain acyl-CoA + Malonyl-[acyl-carrier protein] => Long-chain 3-oxoacyl-[acyl-carrier protein]. Long-chain acyl-CoA + Malonyl-[acyl-carrier protein] <=> Long-chain 3-oxoacyl-[acyl-carrier protein] + CoA + CO2 (R13257, EC 2.3.1.301). Catalysed by mycobacterial beta-ketoacyl-[acyl-carrier protein] synthase III: QNA09_19735.
4) From the product of step 2: Long-chain acyl-[acyl-carrier protein] + Malonyl-[acyl-carrier protein] => Long-chain 3-oxoacyl-[acyl-carrier protein]. Long-chain acyl-[acyl-carrier protein] + Malonyl-[acyl-carrier protein] <=> Long-chain 3-oxoacyl-[acyl-carrier protein] + CO2 + Acyl-carrier protein (R13258, EC 2.3.1.293). Catalysed by meromycolic acid 3-oxoacyl-[acyl-carrier protein] synthase I: QNA09_13565.
5) Long-chain 3-oxoacyl-[acyl-carrier protein] => Long-chain (3R)-3-hydroxyacyl-[acyl-carrier protein]. Long-chain (3R)-3-hydroxyacyl-[acyl-carrier protein] + NADP+ <=> Long-chain 3-oxoacyl-[acyl-carrier protein] + NADPH + H+ (R13259, EC 1.1.1.-). Catalysed by meromycolic acid 3-oxoacyl-[acyl-carrier protein] reductase: fabG1 (QNA09_10980), fabG (QNA09_27260).
6) Long-chain (3R)-3-hydroxyacyl-[acyl-carrier protein] => Long-chain trans-2-enoyl-[acyl-carrier protein]. Long-chain (3R)-3-hydroxyacyl-[acyl-carrier protein] <=> Long-chain trans-2-enoyl-[acyl-carrier protein] + H2O (R13260, EC 4.2.1.-). Catalysed by meromycolic acid (3R)-3-hydroxyacyl-[acyl-carrier protein] dehydratase HadA: hadA (QNA09_16610); meromycolic acid (3R)-3-hydroxyacyl-[acyl-carrier protein] dehydratase HadB: hadB (QNA09_16605).
7) Long-chain trans-2-enoyl-[acyl-carrier protein] => Long-chain acyl-[acyl-carrier protein]. Long-chain acyl-[acyl-carrier protein] + NAD+ <=> Long-chain trans-2-enoyl-[acyl-carrier protein] + NADH + H+ (R13261, EC 1.3.1.118). Catalysed by meromycolic acid enoyl-[acyl-carrier protein] reductase: inhA (QNA09_10985).
8) From the product of step 2: Very-long-chain acyl-[acyl-carrier protein] + Malonyl-[acyl-carrier protein] => Very-long-chain 3-oxoacyl-[acyl-carrier protein]. Very-long-chain acyl-[acyl-carrier protein] + Malonyl-[acyl-carrier protein] <=> Very-long-chain 3-oxoacyl-[acyl-carrier protein] + CO2 + Acyl-carrier protein (R13262, EC 2.3.1.293). Catalysed by meromycolic acid 3-oxoacyl-[acyl-carrier protein] synthase I: QNA09_13565.
9) Very-long-chain 3-oxoacyl-[acyl-carrier protein] => Very-long-chain (3R)-3-hydroxyacyl-[acyl-carrier protein]. Very-long-chain (3R)-3-hydroxyacyl-[acyl-carrier protein] + NADP+ <=> Very-long-chain 3-oxoacyl-[acyl-carrier protein] + NADPH + H+ (R13263, EC 1.1.1.-). Catalysed by meromycolic acid 3-oxoacyl-[acyl-carrier protein] reductase: fabG1, fabG.
10) Very-long-chain (3R)-3-hydroxyacyl-[acyl-carrier protein] => Very-long-chain trans-2-enoyl-[acyl-carrier protein]. Very-long-chain (3R)-3-hydroxyacyl-[acyl-carrier protein] <=> Very-long-chain trans-2-enoyl-[acyl-carrier protein] + H2O (R13264, EC 4.2.1.-). Catalysed by meromycolic acid (3R)-3-hydroxyacyl-[acyl-carrier protein] dehydratase HadA: hadA; meromycolic acid (3R)-3-hydroxyacyl-[acyl-carrier protein] dehydratase HadB: hadB.
11) Very-long-chain trans-2-enoyl-[acyl-carrier protein] => Very-long-chain acyl-[acyl-carrier protein]. Very-long-chain acyl-[acyl-carrier protein] + NAD+ <=> Very-long-chain trans-2-enoyl-[acyl-carrier protein] + NADH + H+ (R13265, EC 1.3.1.118). Catalysed by meromycolic acid enoyl-[acyl-carrier protein] reductase: inhA.
12) From the product of step 2: Ultra-long-chain mono-unsaturated acyl-[acyl-carrier protein] + Malonyl-[acyl-carrier protein] => Ultra-long-chain mono-unsaturated 3-oxo-fatty acyl-[acyl-carrier protein]. Ultra-long-chain mono-unsaturated acyl-[acyl-carrier protein] + Malonyl-[acyl-carrier protein] <=> Ultra-long-chain mono-unsaturated 3-oxo-fatty acyl-[acyl-carrier protein] + CO2 + Acyl-carrier protein (R13266, EC 2.3.1.293). Catalysed by meromycolic acid 3-oxoacyl-[acyl-carrier protein] synthase I: QNA09_13565.
13) Ultra-long-chain mono-unsaturated 3-oxo-fatty acyl-[acyl-carrier protein] => Ultra-long-chain mono-unsaturated (3R)-3-hydroxyacyl-[acyl-carrier protein]. Ultra-long-chain mono-unsaturated (3R)-3-hydroxyacyl-[acyl-carrier protein] + NADP+ <=> Ultra-long-chain mono-unsaturated 3-oxo-fatty acyl-[acyl-carrier protein] + NADPH + H+ (R13267, EC 1.1.1.-). Catalysed by meromycolic acid 3-oxoacyl-[acyl-carrier protein] reductase: fabG1, fabG.
14) Ultra-long-chain mono-unsaturated (3R)-3-hydroxyacyl-[acyl-carrier protein] => Ultra-long-chain mono-unsaturated trans-2-enoyl-[acyl-carrier protein]. Ultra-long-chain mono-unsaturated (3R)-3-hydroxyacyl-[acyl-carrier protein] <=> Ultra-long-chain mono-unsaturated trans-2-enoyl-[acyl-carrier protein] + H2O (R13268, EC 4.2.1.-). Catalysed by meromycolic acid (3R)-3-hydroxyacyl-[acyl-carrier protein] dehydratase HadA: hadA; meromycolic acid (3R)-3-hydroxyacyl-[acyl-carrier protein] dehydratase HadB: hadB.
15) Ultra-long-chain mono-unsaturated trans-2-enoyl-[acyl-carrier protein] => Ultra-long-chain mono-unsaturated acyl-[acyl-carrier protein]. Ultra-long-chain mono-unsaturated acyl-[acyl-carrier protein] + NAD+ <=> Ultra-long-chain mono-unsaturated trans-2-enoyl-[acyl-carrier protein] + NADH + H+ (R13269, EC 1.3.1.118). Catalysed by meromycolic acid enoyl-[acyl-carrier protein] reductase: inhA.

Mycolic acid biosynthesis, meromycolic acid + alpha-carboxyacyl-CoA + trehalose => TMM => TDM/mAGP/GMM (module M00887, complete in this genome):
1) Very-long-chain acyl-CoA => Very-long-chain alpha-carboxyacyl-CoA. ATP + Very-long-chain acyl-CoA + HCO3- <=> ADP + Orthophosphate + Very-long-chain alpha-carboxyacyl-CoA (R13256, EC 6.4.1.-). Catalysed by acetyl-CoA/propionyl-CoA/long-chain acyl-CoA carboxylase, biotin carboxylase, biotin carboxyl carrier protein: QNA09_14980; long-chain acyl-CoA carboxylase carboxyl transferase subunit: QNA09_25580; propionyl-CoA/long-chain acyl-CoA carboxylase carboxyl transferase subunit: QNA09_14935; acyl-CoA carboxylase epsilon subunit: QNA09_14940.
2) New starting compound: Meromycolic acid => Meromycoloyl-[acp Pks13]. ATP + Meromycolic acid + Acyl-carrier protein <=> AMP + Diphosphate + Meromycoloyl-[acp Pks13] (R13274, EC 6.2.1.-). Catalysed by fatty acyl-AMP ligase FadD32: fadD32 (QNA09_25570).
3) Meromycoloyl-[acp Pks13] + Very-long-chain alpha-carboxyacyl-CoA + alpha,alpha-Trehalose => Trehalose mycolic-beta-ketoester. Meromycoloyl-[acp] + Very-long-chain alpha-carboxyacyl-CoA + alpha,alpha-Trehalose <=> Trehalose mycolic-beta-ketoester + CoA + CO2 + Acyl-carrier protein (R13275). Catalysed by polyketide synthase 13: pks13 (QNA09_25575).
4) Trehalose mycolic-beta-ketoester => Trehalose monomycolate. Trehalose monomycolate + NADP+ <=> Trehalose mycolic-beta-ketoester + NADPH + H+ (R13276). Catalysed by mycolic acid reductase: cmrA (QNA09_08035).
5) Trehalose monomycolate => Trehalose dimycolate. 2 Trehalose monomycolate <=> alpha,alpha-Trehalose + Trehalose dimycolate (R13277, EC 2.3.1.122). Catalysed by diacylglycerol O-acyltransferase / trehalose O-mycolyltransferase / mycolyltransferase Ag85: QNA09_03655, QNA09_25545, QNA09_27105.
6) From the product of step 4: Trehalose monomycolate => mAGP. Trehalose monomycolate + AGP <=> alpha,alpha-Trehalose + mAGP (R13278, EC 2.3.1.-). Catalysed by diacylglycerol O-acyltransferase / trehalose O-mycolyltransferase / mycolyltransferase Ag85: QNA09_03655, QNA09_25545, QNA09_27105.
7) From the product of step 4: Trehalose monomycolate + D-Glucose => Glucose monomycolate. Trehalose monomycolate + D-Glucose <=> alpha,alpha-Trehalose + Glucose monomycolate (R13280, EC 2.3.1.-). Catalysed by diacylglycerol O-acyltransferase / trehalose O-mycolyltransferase / mycolyltransferase Ag85: QNA09_03655, QNA09_25545, QNA09_27105.

Meromycolic acid biosynthesis, initiation and elongation FAS II (KasA and KasB) (module M00886, partly present):
1) Acetyl-CoA => Malonyl-CoA. Reaction R00742 (QNA09_14980, QNA09_13570), as in step 1 of module M00885.
2) Malonyl-CoA + Acyl-carrier protein => Malonyl-[acyl-carrier protein]. Reaction R01626 (QNA09_13555, QNA09_07955), as in step 2 of module M00885.
3) Long-chain acyl-CoA + Malonyl-[acyl-carrier protein] => Long-chain 3-oxoacyl-[acyl-carrier protein]. Reaction R13257 (QNA09_19735), as in step 3 of module M00885.
4) From the product of step 2: Long-chain acyl-[acyl-carrier protein] + Malonyl-[acyl-carrier protein] => Long-chain 3-oxoacyl-[acyl-carrier protein]. Reaction R13258 (QNA09_13565), as in step 4 of module M00885.
5) Long-chain 3-oxoacyl-[acyl-carrier protein] => Long-chain (3R)-3-hydroxyacyl-[acyl-carrier protein]. Reaction R13259 (fabG1, fabG), as in step 5 of module M00885.
6) Long-chain (3R)-3-hydroxyacyl-[acyl-carrier protein] => Long-chain trans-2-enoyl-[acyl-carrier protein]. Reaction R13260 (hadA, hadB), as in step 6 of module M00885.
7) Long-chain trans-2-enoyl-[acyl-carrier protein] => Long-chain acyl-[acyl-carrier protein]. Reaction R13261 (inhA), as in step 7 of module M00885.
8) From the product of step 2: Very-long-chain acyl-[acyl-carrier protein] + Malonyl-[acyl-carrier protein] => Very-long-chain 3-oxoacyl-[acyl-carrier protein]. Reaction R13262 (QNA09_13565), as in step 8 of module M00885.
9) Very-long-chain 3-oxoacyl-[acyl-carrier protein] => Very-long-chain (3R)-3-hydroxyacyl-[acyl-carrier protein]. Reaction R13263 (fabG1, fabG), as in step 9 of module M00885.
10) Very-long-chain (3R)-3-hydroxyacyl-[acyl-carrier protein] => Very-long-chain trans-2-enoyl-[acyl-carrier protein]. Reaction R13264 (hadA, hadB), as in step 10 of module M00885.
11) Very-long-chain trans-2-enoyl-[acyl-carrier protein] => Very-long-chain acyl-[acyl-carrier protein]. Reaction R13265 (inhA), as in step 11 of module M00885.
12) From the product of step 2: Ultra-long-chain mono-unsaturated acyl-[acyl-carrier protein] + Malonyl-[acyl-carrier protein] => Ultra-long-chain mono-unsaturated 3-oxo-fatty acyl-[acyl-carrier protein]. Reaction R13266 (QNA09_13565), as in step 12 of module M00885.
13) Ultra-long-chain mono-unsaturated 3-oxo-fatty acyl-[acyl-carrier protein] => Ultra-long-chain mono-unsaturated (3R)-3-hydroxyacyl-[acyl-carrier protein]. Reaction R13267 (fabG1, fabG), as in step 13 of module M00885.
14) Ultra-long-chain mono-unsaturated (3R)-3-hydroxyacyl-[acyl-carrier protein] => Ultra-long-chain mono-unsaturated trans-2-enoyl-[acyl-carrier protein]. Reaction R13268 (hadA, hadB), as in step 14 of module M00885.
15) Ultra-long-chain mono-unsaturated trans-2-enoyl-[acyl-carrier protein] => Ultra-long-chain mono-unsaturated acyl-[acyl-carrier protein]. Reaction R13269 (inhA), as in step 15 of module M00885.
16) From the product of step 2: Ultra-long-chain di-unsaturated acyl-[acyl-carrier protein] + Malonyl-[acyl-carrier protein] => Ultra-long-chain di-unsaturated 3-oxo-fatty acyl-[acyl-carrier protein]. Reaction R13270. No gene is listed for this step.
17) Ultra-long-chain di-unsaturated 3-oxo-fatty acyl-[acyl-carrier protein] => Ultra-long-chain di-unsaturated (3R)-3-hydroxyacyl-[acyl-carrier protein]. Ultra-long-chain di-unsaturated (3R)-3-hydroxyacyl-[acyl-carrier protein] + NADP+ <=> Ultra-long-chain di-unsaturated 3-oxo-fatty acyl-[acyl-carrier protein] + NADPH + H+ (R13271, EC 1.1.1.-). Catalysed by meromycolic acid 3-oxoacyl-[acyl-carrier protein] reductase: fabG1, fabG.
18) Ultra-long-chain di-unsaturated (3R)-3-hydroxyacyl-[acyl-carrier protein] => Ultra-long-chain di-unsaturated trans-2-enoyl-[acyl-carrier protein]. Ultra-long-chain di-unsaturated (3R)-3-hydroxyacyl-[acyl-carrier protein] <=> Ultra-long-chain di-unsaturated trans-2-enoyl-[acyl-carrier protein] + H2O (R13272, EC 4.2.1.-). Catalysed by meromycolic acid (3R)-3-hydroxyacyl-[acyl-carrier protein] dehydratase HadB: hadB.
19) Ultra-long-chain di-unsaturated trans-2-enoyl-[acyl-carrier protein] => Ultra-long-chain di-unsaturated acyl-[acyl-carrier protein]. Ultra-long-chain di-unsaturated acyl-[acyl-carrier protein] + NAD+ <=> Ultra-long-chain di-unsaturated trans-2-enoyl-[acyl-carrier protein] + NADH + H+ (R13273, EC 1.3.1.118). Catalysed by meromycolic acid enoyl-[acyl-carrier protein] reductase: inhA.

Further reactions:
  Apo-[acyl-carrier protein] => Acyl-carrier protein. CoA + Apo-[acyl-carrier protein] <=> Adenosine 3',5'-bisphosphate + Acyl-carrier protein (R01625, EC 2.7.8.7). Catalysed by holo-[acyl-carrier protein] synthase: QNA09_07960; enterobactin synthetase component D / holo-[acyl-carrier protein] synthase: QNA09_09215.

Other genes on the map:
  QNA09_12435: phosphopantetheine-binding protein [K02078]
  acpM (QNA09_13560): (GenBank) meromycolate extension acyl carrier protein AcpM [K02078]
  QNA09_03400: acyl-ACP desaturase [K03921; EC 1.14.19.2, 1.14.19.11, 1.14.19.26]
  QNA09_04360: acyl-ACP desaturase [K03921; EC 1.14.19.2, 1.14.19.11, 1.14.19.26]
  QNA09_27905: acyl-ACP desaturase [K03921; EC 1.14.19.2, 1.14.19.11, 1.14.19.26]

Modules complete in this genome:
  Mycolic acid biosynthesis, meromycolic acid + alpha-carboxyacyl-CoA + trehalose => TMM => TDM/mAGP/GMM (M00887)
  Meromycolic acid biosynthesis, initiation and elongation FAS II (KasA) (M00885)
